Pathway: Quorum sensing - Myroides sp. JBRI-B21084
KEGG pathway mcla02024
Organism: Myroides sp. JBRI-B21084 (Prokaryotes > Bacteria > Bacteroidota > Myroides)
The steps and any description are KEGG's general ones. This genome's genes are matched to them by orthology.
Class: Cellular Processes > Cellular community - prokaryotes

Genes:
* P3875_07815: aminodeoxychorismate/anthranilate synthase component II [K01658; EC 4.1.3.27]
* P3875_06350: long-chain fatty acid--CoA ligase [K01897; EC 6.2.1.3]
* ribD (P3875_06110): bifunctional diaminohydroxyphosphoribosylaminopyrimidine deaminase/5-amino-6-(5-phosphoribosylamino)uracil reductase RibD [K11752; EC 3.5.4.26, 1.1.1.193]
* P3875_04510: TolC family protein [K18139]
* P3875_05270: ABC transporter substrate-binding protein [K02035]
* P3875_01360: ABC transporter permease [K02033]
* P3875_12075: ABC transporter permease [K02034]
* P3875_11075: ABC transporter ATP-binding protein [K02031]
* yidC (P3875_06595): membrane protein insertase YidC [K03217]
* secDF (P3875_01955): protein translocase subunit SecDF [K12257]
* secE (P3875_11245): preprotein translocase subunit SecE [K03073]
* secG (P3875_11000): preprotein translocase subunit SecG [K03075]
* secY (P3875_11810): preprotein translocase subunit SecY [K03076]
* yajC (P3875_03905): preprotein translocase subunit YajC [K03210]
* secA (P3875_06035): preprotein translocase subunit SecA [K03070; EC 7.4.2.8]
* ftsY (P3875_05355): signal recognition particle-docking protein FtsY [K03110]
* ffh (P3875_05065): signal recognition particle protein [K03106; EC 3.6.5.4]
